# Limonene and pinene degradation - Mycolicibacterium smegmatis INHR2
KEGG pathway msh00903
Organism: Mycolicibacterium smegmatis INHR2 (Prokaryotes > Bacteria > Actinomycetota > Mycolicibacterium)
Projected from a reference pathway through KEGG orthologs, so not all of it need apply to this organism.
Class: Metabolism > Metabolism of terpenoids and polyketides

Reactions:
(3S,6R)-6-Isopropenyl-3-methyl-2-oxo-oxepanone => (5R)-6-Hydroxy-5-isopropenyl-2-methylhexanoate. (3S,6R)-6-Isopropenyl-3-methyl-2-oxo-oxepanone + H2O <=> (5R)-6-Hydroxy-5-isopropenyl-2-methylhexanoate (R06391, EC 3.1.1.83). Catalysed by epsilon-lactone hydrolase: LI98_14990.
(4R,7R)-4-Isopropenyl-7-methyl-2-oxo-oxepanone => (3R)-6-Hydroxy-3-isopropenyl-heptanoate. (4R,7R)-4-Isopropenyl-7-methyl-2-oxo-oxepanone + H2O <=> (3R)-6-Hydroxy-3-isopropenyl-heptanoate (R06390, EC 3.1.1.83). Catalysed by epsilon-lactone hydrolase: LI98_14990.
Perillyl aldehyde => Perillic acid. Perillyl aldehyde + H2O + NAD+ <=> Perillic acid + NADH + H+ (R06366, EC 1.2.1.3). Catalysed by aldehyde dehydrogenase (NAD+): LI98_28985, LI98_11145, LI98_02255, LI98_16865, LI98_14340, LI98_23745, LI98_01550, LI98_01635, LI98_12705.
(+)-trans-Carveol => (+)-(S)-Carvone. (+)-trans-Carveol + NAD+ <=> (+)-(S)-Carvone + NADH + H+ (R06117, EC 1.1.1.275). Catalysed by (+)-trans-carveol dehydrogenase: LI98_23990.
(3S,6S)-6-Isopropenyl-3-methyl-2-oxo-oxepanone => (5S)-6-Hydroxy-5-isopropenyl-2-methylhexanoate. (3S,6S)-6-Isopropenyl-3-methyl-2-oxo-oxepanone + H2O <=> (5S)-6-Hydroxy-5-isopropenyl-2-methylhexanoate (R06393, EC 3.1.1.83). Catalysed by epsilon-lactone hydrolase: LI98_14990.
(4S,7R)-4-Isopropenyl-7-methyl-2-oxo-oxepanone => (3S)-6-Hydroxy-3-isopropenyl-heptanoate. (4S,7R)-4-Isopropenyl-7-methyl-2-oxo-oxepanone + H2O <=> (3S)-6-Hydroxy-3-isopropenyl-heptanoate (R06392, EC 3.1.1.83). Catalysed by epsilon-lactone hydrolase: LI98_14990.
(R)-Limonene => Limonene-1,2-epoxide. (R)-Limonene + NADH + Oxygen + H+ <=> Limonene-1,2-epoxide + NAD+ + H2O (R06398, EC 1.14.13.107). Catalysed by limonene 1,2-monooxygenase: LI98_30210.
Limonene-1,2-epoxide => Limonene-1,2-diol. Limonene-1,2-epoxide + H2O <=> Limonene-1,2-diol (R05784, EC 3.3.2.8). Catalysed by limonene-1,2-epoxide hydrolase: LI98_13430.
(S)-Limonene => (4S)-Limonene-1,2-epoxide. (S)-Limonene + NADH + H+ + Oxygen <=> (4S)-Limonene-1,2-epoxide + NAD+ + H2O (R09385, EC 1.14.13.107). Catalysed by limonene 1,2-monooxygenase: LI98_30210.
(4S)-Limonene-1,2-epoxide => (1R,2R,4S)-Limonene-1,2-diol. (4S)-Limonene-1,2-epoxide + H2O <=> (1R,2R,4S)-Limonene-1,2-diol (R09387, EC 3.3.2.8). Catalysed by limonene-1,2-epoxide hydrolase: LI98_13430.
(S)-Limonene => (4S)-Limonene-1,2-epoxide. (S)-Limonene + NADPH + Oxygen + H+ <=> (4S)-Limonene-1,2-epoxide + NADP+ + H2O (R09389, EC 1.14.13.107). Catalysed by limonene 1,2-monooxygenase: LI98_30210.
(R)-Limonene => Limonene-1,2-epoxide. (R)-Limonene + NADPH + Oxygen + H+ <=> Limonene-1,2-epoxide + NADP+ + H2O (R09393, EC 1.14.13.107). Catalysed by limonene 1,2-monooxygenase: LI98_30210.
